MetaCyc:NAD de novo biosynthesis I in Arabidopsis thaliana
Subsystem of Model Exported from COBRA Toolbox (emilpaulitz/PCM), a genome-scale metabolic model of Arabidopsis thaliana. It holds 6 reactions and 7 genes.

1. L-aspartate:oxygen oxidoreductase, EC 1.4.3.16
   O2, oxygen + Aspartate => Hydrogen peroxide + iminoaspartate  (chloroplast)

2. Quinolinate synthase, EC 2.5.1.72
   Dihydroxyacetone phosphate + iminoaspartate => 2 H2O, water + Orthophosphate + H+, proton + quinolinate  (chloroplast)
   Genes: LOC102588438

3. deamido-NAD+:L-glutamine amido-ligase (AMP-forming), EC 6.3.5.1
   H2O, water + Adenosine 5-triphosphate + Glutamine + Deamino-NAD+ => NAD+ + Diphosphate, Pyrophosphate + Adenosine 5-monophosphate + Glutamate + H+, proton  (chloroplast)
   Genes: Potri.003G143700 or Potri.001G087400
   Note: Evidence and GPR from Uniprot or BRENDA

4. quinolinic acid phosphoribosyltransferase, EC 2.4.2.19
   2 H+, proton + 5-Phosphoribosyl 1-pyrophosphate + quinolinate => CO2, carbon dioxide + Diphosphate, Pyrophosphate + Nicotinic acid ribonucleotide  (chloroplast)
   Genes: LOC102580830

5. ATP:nicotinamide-nucleotide adenylyltransferase, EC 2.7.7.1, 2.7.7.18
   Adenosine 5-triphosphate + H+, proton + Nicotinic acid ribonucleotide => Diphosphate, Pyrophosphate + Deamino-NAD+  (chloroplast)
   Genes: Potri.005G032300 or Potri.013G021900 or Potri.T047200
   Note: Evidence and GPR from Uniprot or BRENDA

6. deamido-NAD+:ammonia ligase (AMP-forming), EC 6.3.1.5, 6.3.5.1
   Adenosine 5-triphosphate + Ammonia + Deamino-NAD+ => NAD+ + Diphosphate, Pyrophosphate + Adenosine 5-monophosphate + H+, proton  (chloroplast)
   Genes: unknown gene
   Note: Evidence and GPR from Uniprot or BRENDA

Genes: LOC102580830, LOC102588438, Potri.003G143700, Potri.001G087400, Potri.005G032300, Potri.013G021900, Potri.T047200